# Cardiolipin Biosynthesis CL(15:0/22:0/25:0/25:0) (SMP0222278)

Organism: Homo sapiens
Category: Metabolic

## Summary
Cardiolipin (CL) is an important component of the inner mitochondrial membrane where it constitutes about 20% of the total lipid composition. It is essential for the optimal function of numerous enzymes that are involved in mitochondrial energy metabolism (Wikipedia). Cardiolipin biosynthesis occurs mainly in the mitochondria, but there also exists an alternative synthesis route for CDP-diacylglycerol that takes place in the endoplasmic reticulum. This second route may supplement this pathway. All membrane-localized enzymes are coloured dark green in the image. First, dihydroxyacetone phosphate (or glycerone phosphate) from glycolysis is used by the cytosolic enzyme glycerol-3-phosphate dehydrogenase [NAD(+)] to synthesize sn-glycerol 3-phosphate. Second, the mitochondrial outer membrane enzyme glycerol-3-phosphate acyltransferase esterifies an acyl-group to the sn-1 position of sn-glycerol 3-phosphate to form 1-acyl-sn-glycerol 3-phosphate (lysophosphatidic acid or LPA). Third, the enzyme 1-acyl-sn-glycerol-3-phosphate acyltransferase converts LPA into phosphatidic acid (PA or 1,2-diacyl-sn-glycerol 3-phosphate) by esterifying an acyl-group to the sn-2 position of the glycerol backbone. PA is then transferred to the inner mitochondrial membrane to continue cardiolipin synthesis. Fourth, magnesium-dependent phosphatidate cytidylyltransferase catalyzes the conversion of PA into CDP-diacylglycerol. Fifth, CDP-diacylglycerol--glycerol-3-phosphate 3-phosphatidyltransferase synthesizes phosphatidylglycerophosphate (PGP). Sixth, phosphatidylglycerophosphatase and protein-tyrosine phosphatase dephosphorylates PGP to form phosphatidylglycerol (PG). Last, cardiolipin synthase catalyzes the synthesis of cardiolipin by transferring a phosphatidyl group from a second CDP-diacylglycerol to PG. It requires a divalent metal cation cofactor.

## Reactions among these elements
1. Dihydroxyacetone phosphate + NADH => Glycerol 3-phosphate + NAD; catalyst: Glycerol-3-phosphate dehydrogenase [NAD(+)], cytoplasmic (GPD1)
2. CDP-DG(15:0/15:0) + Glycerol 3-phosphate => PGP(15:0/15:0) + Cytidine monophosphate; catalyst: CDP-diacylglycerol--glycerol-3-phosphate 3-phosphatidyltransferase, mitochondrial

## Proteins
Glycerol-3-phosphate dehydrogenase [NAD(+)], cytoplasmic (GPD1, P21695); 1-Acyl-sn-glycerol-3-phosphate acyltransferase epsilon (AGPAT5, Q9NUQ2); Phosphatidate cytidylyltransferase 2 (CDS2, O95674); CDP-diacylglycerol--glycerol-3-phosphate 3-phosphatidyltransferase, mitochondrial (PGS1, Q32NB8); Phosphatidylglycerophosphatase and protein-tyrosine phosphatase 1 (PTPMT1, Q8WUK0); Cardiolipin synthase (CRLS1, Q9UJA2); Glycerol-3-phosphate acyltransferase

## Genes in the diagram
GPAM

## Metabolites
CDP-DG(15:0/15:0); Coenzyme A; Cytidine monophosphate; Cytidine triphosphate; Dihydroxyacetone phosphate; Glycerol 3-phosphate; Hydrogen Ion; LysoPA(15:0/0:0); NAD; NADH; Oleoyl-CoA; PA(15:0/15:0); PG(16:0/16:0); PGP(15:0/15:0); Phosphate; Pyrophosphate; Tetradecanoyl-CoA ; Water

## References
PMID 16678169, PMID 21173190, PMID 22409430, PMID 18238778, PMID 16460752, PMID 24549054, PMID 7772607, PMID 14702039, PMID 17974005